blankName (saracardoso/Metabolic_Models): Beta oxidation of phytanic acid (peroxisomal)
Organism: Homo sapiens
21 reactions and 24 genes.

1. MAR03480, EC 6.2.1.24
   AMP + phytanoyl-CoA + PPi → ATP + CoA + phytanic acid  (cytosol)
   Genes: SLC27A2
   Evidence: PMID 11356164, 11356164 Closed in the default model.

2. MAR03482, EC 6.2.1.24
   AMP + phytanoyl-CoA + PPi ⇌ ATP + CoA + phytanic acid  (peroxisome)
   Genes: SLC27A2
   Evidence: PMID 11356164, 11356164, 10198260

3. MAR03484, EC 1.14.11.18
   AKG + O2 + phytanoyl-CoA → 2-hydroxyphytanoyl-CoA + CO2 + succinate  (peroxisome)
   Genes: PHYH
   Evidence: PMID 8954107, 8954107, 16186124, 11555634

4. MAR03486, EC 4.1.-.-
   2-hydroxyphytanoyl-CoA → 2(S)-pristanal + formyl-CoA  (peroxisome)
   Genes: HACL1 or KRTAP11-1
   Evidence: PMID 10468558, 10468558, 9166898 Closed in the default model.

5. MAR03488, EC 1.14.11.18
   2(S)-pristanal + H2O + NAD+ → (2R,6S,10S)-pristanate + 2 H+ + NADH  (peroxisome)
   Genes: PHYH
   Evidence: PMID 9662422, 9662422, 11356164, 11356164

6. MAR03489, EC 6.2.1.3
   (2R,6S,10S)-pristanate + ATP + CoA ⇌ (2S)-pristanoyl-CoA + AMP + PPi  (peroxisome)
   Genes: ACSL4 or ACSBG1 or ACOT2 or ACSL3 or ACSBG2 or SLC27A2 or ACSL1 or ACSL6 or ACOT4 or ACSL5 or MEIKIN
   Evidence: PMID 11356164, 11356164

7. MAR03498, EC 1.3.3.6
   (2S)-pristanoyl-CoA + O2 → H2O2 + trans-2,3-dehydropristanoyl-CoA  (peroxisome)
   Genes: ACOX3 or ACOX1
   Evidence: PMID 11356164, 9271077, 11356164, 8387517, 8943006, 15599942

8. MAR03501, EC 4.2.1.17
   H2O + trans-2,3-dehydropristanoyl-CoA → 3-hydroxypristanoyl-CoA  (peroxisome)
   Genes: HADHA and EHHADH and ECI1 and ECI2
   Evidence: PMID 11060359, 16385454, 8902629, 9089413

9. MAR03503, EC 1.1.1.35, 1.1.1.211
   3-hydroxypristanoyl-CoA + NAD+ → 3-ketopristanoyl-CoA + H+ + NADH  (peroxisome)
   Genes: ACAA1 and EHHADH and HSD17B4
   Evidence: PMID 11060359, 16385454, 8902629, 9089413

10. MAR03505, EC 2.3.1.154
   3-ketopristanoyl-CoA + CoA → 4,8,12-trimethyltridecanoyl-CoA + propanoyl-CoA  (peroxisome)
   Genes: ACAA1 and MYO5B
   Evidence: PMID 10706581, 16685654

11. MAR03506, EC 1.3.3.6
   4,8,12-trimethyltridecanoyl-CoA + O2 → (4R,8R,12R)-trimethyl-(2E)-tridecenoyl-CoA + H2O2  (peroxisome)
   Genes: ACOX3 or ACOX1
   Evidence: PMID 11356164, 9271077, 11356164, 9271077, 9469587

12. MAR03508, EC 4.2.1.17
   (4R,8R,12R)-trimethyl-(2E)-tridecenoyl-CoA + H2O → 3(R)-hydroxy-(4R,8R,12R)-trimethyl-tridecanoyl-CoA  (peroxisome)
   Genes: HADHA and EHHADH and ECI1 and ECI2
   Evidence: PMID 11060359, 11060359

13. MAR03509, EC 1.1.1.35, 1.1.1.211
   3(R)-hydroxy-(4R,8R,12R)-trimethyl-tridecanoyl-CoA + NAD+ → 3-oxo-(4R,8R,12R)-trimethyl-tridecanoyl-CoA + H+ + NADH  (peroxisome)
   Genes: ACAA1 and EHHADH and HSD17B4
   Evidence: PMID 11060359, 11060359

14. MAR03510, EC 2.3.1.16
   3-oxo-(4R,8R,12R)-trimethyl-tridecanoyl-CoA + CoA → (2R,6R,10R)-trimethyl-hendecanoyl-CoA + acetyl-CoA  (peroxisome)
   Genes: ACAA1 and MYO5B
   Evidence: PMID 11060359, 11060359

15. MAR03511, EC 5.1.99.4
   (2R,6R,10R)-trimethyl-hendecanoyl-CoA → (2S,6R,10R)-trimethyl-hendecanoyl-CoA  (peroxisome)
   Genes: AMACR
   Evidence: PMID 11060359, 11060359

16. MAR03512, EC 1.3.3.6
   (2S,6R,10R)-trimethyl-hendecanoyl-CoA + O2 → (2S,6R,10R)-trimethyl-(2E)-hendecenoyl-CoA + H2O2  (peroxisome)
   Genes: ACOX3 or ACOX1
   Evidence: PMID 11356164, 9271077, 11356164, 9271077

17. MAR03513, EC 4.2.1.17
   (2S,6R,10R)-trimethyl-(2E)-hendecenoyl-CoA + H2O → 3(R)-hydroxy-(2S,6R,10)-trimethyl-hendecanoyl-CoA  (peroxisome)
   Genes: HADHA and EHHADH and ECI1 and ECI2
   Evidence: PMID 11060359, 11060359

18. MAR03514, EC 1.1.1.35, 1.1.1.211
   3(R)-hydroxy-(2S,6R,10)-trimethyl-hendecanoyl-CoA + NAD+ → 3-oxo-(2S,6R,10R)-trimethyl-hendecanoyl-CoA + H+ + NADH  (peroxisome)
   Genes: ACAA1 and EHHADH and HSD17B4
   Evidence: PMID 11060359, 11060359

19. MAR03515, EC 2.3.1.154
   3-oxo-(2S,6R,10R)-trimethyl-hendecanoyl-CoA + CoA → 4(R),8-dimethyl-nonanoyl-CoA + propanoyl-CoA  (peroxisome)
   Genes: ACAA1 and MYO5B
   Evidence: PMID 11060359, 11060359

20. MAR03491, EC 5.1.99.4
   (2R)-pristanoyl-CoA → (2S)-pristanoyl-CoA  (peroxisome)
   Genes: AMACR
   Evidence: PMID 11060344, 11060359, 7649182 Closed in the default model.

21. MAR03493, EC 6.2.1.-
   (2R)-pristanoyl-CoA + AMP + PPi → ATP + CoA + pristanic acid  (peroxisome)
   Genes: SLC27A2
   Evidence: PMID 11356164, 11356164, 10198260 Closed in the default model.